A KEGG organism pathway
Organism: Pseudarthrobacter sp. NIBRBAC000502770 (Prokaryotes > Bacteria > Actinomycetota > Pseudarthrobacter)
Projected from a reference pathway through KEGG orthologs, so not all of it need apply to this organism.
Only part of this genome's gene assignments is listed here.

## Reactions
  1-Phosphatidyl-D-myo-inositol => Inositol 1-phosphate. 1-Phosphatidyl-D-myo-inositol + H2O <=> Inositol 1-phosphate + 1,2-Diacyl-sn-glycerol (R03332, EC 3.1.4.3). Catalysed by phospholipase C: NIBR502770_02945, NIBR502770_06470.
  myo-Inositol <=> 2,4,6/3,5-Pentahydroxycyclohexanone. myo-Inositol + NAD+ <=> 2,4,6/3,5-Pentahydroxycyclohexanone + NADH + H+ (R01183, EC 1.1.1.18). Catalysed by myo-inositol 2-dehydrogenase / D-chiro-inositol 1-dehydrogenase: NIBR502770_18690.
  2-Deoxy-5-keto-D-gluconic acid => 2-Deoxy-5-keto-D-gluconic acid 6-phosphate. 2-Deoxy-5-keto-D-gluconic acid + ATP <=> 2-Deoxy-5-keto-D-gluconic acid 6-phosphate + ADP (R05661, EC 2.7.1.92). Catalysed by 5-dehydro-2-deoxygluconokinase: iolC (NIBR502770_01870).
  3-Oxopropanoate => Acetyl-CoA. 3-Oxopropanoate + CoA + NAD+ <=> Acetyl-CoA + CO2 + NADH + H+ (R00705, EC 1.2.1.18, 1.2.1.27). Catalysed by malonate-semialdehyde dehydrogenase (acetylating) / methylmalonate-semialdehyde dehydrogenase: NIBR502770_04090.
  3-Oxopropanoate => Acetyl-CoA. 3-Oxopropanoate + CoA + NADP+ <=> Acetyl-CoA + CO2 + NADPH + H+ (R00706, EC 1.2.1.18). Catalysed by malonate-semialdehyde dehydrogenase (acetylating) / methylmalonate-semialdehyde dehydrogenase: NIBR502770_04090.
  1D-chiro-Inositol <=> 1-Keto-D-chiro-inositol. 1D-chiro-Inositol + NAD+ <=> 1-Keto-D-chiro-inositol + NADH + H+ (R09951, EC 1.1.1.369). Catalysed by myo-inositol 2-dehydrogenase / D-chiro-inositol 1-dehydrogenase: NIBR502770_18690.

Name of this pathway: Inositol phosphate metabolism - Pseudarthrobacter sp. NIBRBAC000502770
KEGG pathway psnb00562
Class: Metabolism > Carbohydrate metabolism
